Phenylalanine metabolism - Mycobacterium avium subsp. avium
KEGG pathway mavm00360
Organism: Mycobacterium avium subsp. avium (Prokaryotes > Bacteria > Actinomycetota > Mycobacterium)
Derived from the reference map by orthology, which does not show that the pathway is active here.
Only part of this genome's gene assignments is listed here.
Class: Metabolism > Amino acid metabolism

Trans-cinnamate degradation, trans-cinnamate => acetyl-CoA (module M00545, complete in this genome):
1. trans-Cinnamate => cis-3-(3-Carboxyethenyl)-3,5-cyclohexadiene-1,2-diol. trans-Cinnamate + Oxygen + NADH + H+ <=> cis-3-(3-Carboxyethenyl)-3,5-cyclohexadiene-1,2-diol + NAD+ (R06783, EC 1.14.12.19). Catalysed by 3-phenylpropionate/trans-cinnamate dioxygenase ferredoxin reductase component: thcD_1 (MAA44156_01563).
2. cis-3-(3-Carboxyethenyl)-3,5-cyclohexadiene-1,2-diol => trans-2,3-Dihydroxycinnamate. Reaction R06785.
3. From the substrate of step 1: trans-Cinnamate => trans-3-Hydroxycinnamate. Reaction R06781.
4. trans-3-Hydroxycinnamate => trans-2,3-Dihydroxycinnamate. trans-3-Hydroxycinnamate + Oxygen + NADH + H+ <=> trans-2,3-Dihydroxycinnamate + H2O + NAD+ (R06787, EC 1.14.13.127). Catalysed by 3-(3-hydroxy-phenyl)propionate hydroxylase: mhpA (MAA44156_03393).
5. trans-2,3-Dihydroxycinnamate => 2-Hydroxy-6-ketononatrienedioate. trans-2,3-Dihydroxycinnamate + Oxygen <=> 2-Hydroxy-6-ketononatrienedioate (R06788, EC 1.13.11.16). Catalysed by 2,3-dihydroxyphenylpropionate 1,2-dioxygenase: mhpB (MAA44156_03392).
6. 2-Hydroxy-6-ketononatrienedioate => 2-Hydroxy-2,4-pentadienoate. 2-Hydroxy-6-ketononatrienedioate + H2O <=> 2-Hydroxy-2,4-pentadienoate + Fumarate (R06789, EC 3.7.1.14). Catalysed by 2-hydroxy-6-oxonona-2,4-dienedioate hydrolase: mhpC_1 (MAA44156_03344).
7. 2-Hydroxy-2,4-pentadienoate => 4-Hydroxy-2-oxopentanoate. 2-Hydroxy-2,4-pentadienoate + H2O <=> 4-Hydroxy-2-oxopentanoate (R02601, EC 4.2.1.80). Catalysed by 2-keto-4-pentenoate hydratase: mhpD (MAA44156_00544).
8. 4-Hydroxy-2-oxopentanoate => Acetaldehyde. Reaction R00750.
9. Acetaldehyde <=> Acetyl-CoA. Reaction R00228.

Further reactions:
  5-Carboxy-2-pentenoyl-CoA => (3S)-3-Hydroxyadipyl-CoA. 5-Carboxy-2-pentenoyl-CoA + H2O <=> (3S)-3-Hydroxyadipyl-CoA (R06942, EC 4.2.1.17). Catalysed by enoyl-CoA hydratase: echA8_3 (MAA44156_01150), MAA44156_02627, echA8_13 (MAA44156_03068).
  (3S)-3-Hydroxyadipyl-CoA => 3-Oxoadipyl-CoA. (3S)-3-Hydroxyadipyl-CoA + NAD+ <=> 3-Oxoadipyl-CoA + NADH + H+ (R06941, EC 1.1.1.157). Catalysed by 3-hydroxybutyryl-CoA dehydrogenase: fadB2 (MAA44156_04123).
  3-(2,3-Dihydroxyphenyl)propanoate => 2-Hydroxy-6-oxonona-2,4-diene-1,9-dioate. 3-(2,3-Dihydroxyphenyl)propanoate + Oxygen <=> 2-Hydroxy-6-oxonona-2,4-diene-1,9-dioate (R04376, EC 1.13.11.16). Catalysed by 2,3-dihydroxyphenylpropionate 1,2-dioxygenase: mhpB.
  2-Hydroxy-6-oxonona-2,4-diene-1,9-dioate => Succinate + 2-Hydroxy-2,4-pentadienoate. 2-Hydroxy-2,4-pentadienoate + Succinate <=> 2-Hydroxy-6-oxonona-2,4-diene-1,9-dioate + H2O (R02603, EC 3.7.1.14). Catalysed by 2-hydroxy-6-oxonona-2,4-dienedioate hydrolase: mhpC_1.
  3-(3-Hydroxyphenyl)propanoic acid => 3-(2,3-Dihydroxyphenyl)propanoate. 3-(3-Hydroxyphenyl)propanoic acid + Oxygen + NADH + H+ <=> 3-(2,3-Dihydroxyphenyl)propanoate + H2O + NAD+ (R06786, EC 1.14.13.127). Catalysed by 3-(3-hydroxy-phenyl)propionate hydroxylase: mhpA.
  Phenylpropanoate => cis-3-(Carboxy-ethyl)-3,5-cyclo-hexadiene-1,2-diol. Phenylpropanoate + Oxygen + NADH + H+ <=> cis-3-(Carboxy-ethyl)-3,5-cyclo-hexadiene-1,2-diol + NAD+ (R06782, EC 1.14.12.19). Catalysed by 3-phenylpropionate/trans-cinnamate dioxygenase ferredoxin reductase component: thcD_1.
  D-Phenylalanine => Phenylpyruvate. D-Phenylalanine + H2O + Quinone <=> Phenylpyruvate + Ammonia + Hydroquinone (R01374, EC 1.4.5.1). Catalysed by D-amino-acid dehydrogenase: dadA (MAA44156_02417).
  Phenylacetaldehyde <=> Phenylacetic acid. Phenylacetaldehyde + NAD+ + H2O <=> Phenylacetic acid + NADH + H+ (R02536, EC 1.2.1.39). Catalysed by phenylacetaldehyde dehydrogenase: feaB_3 (MAA44156_02308).
  2-Phenylacetamide => Phenylacetic acid. 2-Phenylacetamide + H2O <=> Phenylacetic acid + Ammonia (R02540, EC 3.5.1.4). Catalysed by amidase: nylA_1 (MAA44156_00595), nylA_2 (MAA44156_02059), gatA_2 (MAA44156_02370), nylA_3 (MAA44156_02849).
  L-Phenylalanine => 2-Phenylacetamide. L-Phenylalanine + Oxygen <=> 2-Phenylacetamide + CO2 (R00698, EC 1.11.1.21). Catalysed by catalase-peroxidase: katG2 (MAA44156_01658).
  Phenethylamine <=> Phenylacetaldehyde. Phenethylamine + Oxygen + H2O <=> Phenylacetaldehyde + Ammonia + Hydrogen peroxide (R02613, EC 1.4.3.4). Catalysed by monoamine oxidase: puo (MAA44156_00632).

Modules complete in this genome:
  Trans-cinnamate degradation, trans-cinnamate => acetyl-CoA (M00545)
